hypotaurine degradation in an organism or community that the file does not name
Subsystem of B_producta (DriesClose/Validation-PaRMMoSaHN), a genome-scale metabolic model of an organism or community that the file does not name. It holds 24 reactions and 3 genes.

- H2O + NADP + 2,5-Dioxopentanoate ⇌ 2 H+ + 2-Oxoglutarate + NADPH in the cytosol. 2,5-dioxopentanoate:NADP+ 5-oxidoreductase (EC 1.2.1.3, 1.1.1.70), encoded by OCPOBL_10960 or OCPOBL_13455. KEGG R00264; MetaNetX MNXR106443.
- H2O + NAD + Acetaldehyde → 2 H+ + NADH + Acetate in the cytosol. Acetaldehyde:NAD+ oxidoreductase (EC 1.2.1.3, 1.1.1.70), encoded by OCPOBL_10960 or OCPOBL_13455. KEGG R00710; MetaNetX MNXR95749.
- 2 H+ + NADH + beta-Alanine ⇌ H2O + NAD + 3-Aminopropanal in the cytosol. 3-aminopropanal:NAD+ oxidoreductase (EC 1.2.1.3, 1.1.1.70), encoded by OCPOBL_10960 or OCPOBL_13455. KEGG R00904; MetaNetX MNXR95748.
- H2O + NAD + D-Glyceraldehyde → 2 H+ + NADH + Glycerate in the cytosol. D-Glyceraldehyde:NAD+ oxidoreductase (EC 1.2.1.3, 1.1.1.70), encoded by OCPOBL_10960 or OCPOBL_13455. KEGG R01752; MetaNetX MNXR100310.
- H2O + NADP + 4-Aminobutanal → 2 H+ + NADPH + GABA in the cytosol. 4-Aminobutyraldehyde:NAD+ oxidoreductase (EC 1.2.1.3, 1.1.1.70), encoded by OCPOBL_10960 or OCPOBL_13455. KEGG R01986; MetaNetX MNXR94991.
- H2O + NAD + 4-Aminobutanal → 2 H+ + NADH + GABA in the cytosol. 4-aminobutanal:NAD+ 1-oxidoreductase (EC 1.2.1.3, 1.1.1.70), encoded by OCPOBL_10960 or OCPOBL_13455. KEGG R02549; MetaNetX MNXR95191.
- H2O + NAD + Indoleacetaldehyde ⇌ 2 H+ + NADH + Indoleacetate in the cytosol. Indole-3-acetaldehyde:NAD+ oxidoreductase (EC 1.2.1.3, 1.1.1.70), encoded by OCPOBL_10960 or OCPOBL_13455. KEGG R02678; MetaNetX MNXR95744.
- H2O + NAD + 2-Propyn-1-al ⇌ 2 H+ + NADH + Propynoate in the cytosol. 2-Propyn-1-al:NAD+ oxidoreductase (EC 1.2.1.3, 1.1.1.70), encoded by OCPOBL_10960 or OCPOBL_13455. KEGG R02940; MetaNetX MNXR107839.
- 2 H2O + NAD + Glucurone → 3 H+ + NADH + D-Glucarate in the cytosol. D-Glucuronolactone:NAD+ oxidoreductase (EC 1.2.1.3, 1.1.1.70), encoded by OCPOBL_10960 or OCPOBL_13455. KEGG R02957; MetaNetX MNXR95753.
- H2O + NAD + 4-Trimethylammoniobutanal ⇌ 2 H+ + NADH + gamma-butyrobetaine in the cytosol. 4-Trimethylammoniobutanal:NAD+ 1-oxidoreductase (EC 1.2.1.3, 1.1.1.70), encoded by OCPOBL_10960 or OCPOBL_13455. KEGG R03283; MetaNetX MNXR108074.
- H2O + NAD + Protocatechuatealdehyde ⇌ 2 H+ + NADH + Homoprotocatechuate in the cytosol. 3,4-Dihydroxyphenylacetaldehyde:NAD+ oxidoreductase (EC 1.2.1.3, 1.1.1.70), encoded by OCPOBL_10960 or OCPOBL_13455. KEGG R03300; MetaNetX MNXR94831.
- H2O + NAD + 3-Oxo-2-methylpropanoate ⇌ 2 H+ + NADH + Methylmalonate in the cytosol. (S)-Methylmalonate semialdehyde:NAD+ oxidoreductase (EC 1.2.1.3, 1.1.1.70), encoded by OCPOBL_10960 or OCPOBL_13455.
- H2O + NAD + Imidazole acetaldehyde ⇌ 2 H+ + NADH + 4-Imidazoleacetate in the cytosol. Imidazole acetaldehyde:NAD+ oxidoreductase (EC 1.2.1.3, 1.1.1.70), encoded by OCPOBL_10960 or OCPOBL_13455. KEGG R04065; MetaNetX MNXR95745.
- H2O + NAD + 3alpha,7alpha-Dihydroxy-5beta-cholestan-26-al ⇌ 2 H+ + NADH + 3alpha,7alpha-Dihydroxy-5beta-cholestanate in the cytosol. 3alpha,7alpha-Dihydroxy-5beta-cholestan-26-al:NAD+ oxidoreductase (EC 1.2.1.3, 1.1.1.70), encoded by OCPOBL_10960 or OCPOBL_13455. KEGG R04506; MetaNetX MNXR108934.
- H2O + NAD + 3,4-Dihydroxymandelaldehyde ⇌ 2 H+ + NADH + Dihydroxymandelic acid in the cytosol. 3,4-Dihydroxymandelaldehyde:NAD+ oxidoreductase (EC 1.2.1.3, 1.1.1.70), encoded by OCPOBL_10960 or OCPOBL_13455. KEGG R04882; MetaNetX MNXR109188.
- H2O + NAD + 3-Methoxy-4-hydroxyphenylglycolaldehyde ⇌ 2 H+ + NADH + Vanillylmandelic acid in the cytosol. 3-Methoxy-4-hydroxyphenylglycolaldehyde:NAD+ oxidoreductase (EC 1.2.1.3, 1.1.1.70), encoded by OCPOBL_10960 or OCPOBL_13455. KEGG R04891; MetaNetX MNXR109196.
- H2O + NAD + 5-Hydroxyindoleacetaldehyde ⇌ 2 H+ + NADH + 5-Hydroxyindoleacetate in the cytosol. 5-Hydroxyindoleacetaldehyde:NAD+ oxidoreductase (EC 1.2.1.3, 1.1.1.70), encoded by OCPOBL_10960 or OCPOBL_13455. KEGG R04903; MetaNetX MNXR109205.
- H2O + NAD + N4-Acetylaminobutanal ⇌ 2 H+ + NADH + 4-Acetamidobutanoate in the cytosol. N4-Acetylaminobutanal:NAD+ oxidoreductase (EC 1.2.1.3, 1.1.1.70), encoded by OCPOBL_10960 or OCPOBL_13455. KEGG R05050; MetaNetX MNXR101805.
- H2O + NAD + 2-Chloroethanal ⇌ 2 H+ + NADH + Chloroacetic acid in the cytosol. Chloroacetaldehyde:NAD+ oxidoreductase (EC 1.2.1.3, 1.1.1.70), encoded by OCPOBL_10960 or OCPOBL_13455. KEGG R05286; MetaNetX MNXR109457.
- Pyruvate + Taurine ⇌ L-Alanine + Sulfoacetaldehyde in the cytosol. taurine:pyruvate aminotransferase (EC 2.6.1.77), encoded by OCPOBL_27425. KEGG R05652; MetaNetX MNXR109738.
- H2O + NAD + Perillaldehyde ⇌ 2 H+ + NADH + Perillic acid in the cytosol. Aldehyde:NAD+ oxidoreductase (EC 1.2.1.3, 1.1.1.70), encoded by OCPOBL_10960 or OCPOBL_13455. KEGG R06366; MetaNetX MNXR110183.
- H2O + NAD + octanal ⇌ 2 H+ + NADH + octanoate in the cytosol. 1-octanal dehydrogenase (NAD+) (EC 1.2.1.3, 1.1.1.70), encoded by OCPOBL_10960 or OCPOBL_13455. MetaNetX MNXR95760.
- H2O + NAD + 1-Octanal ⇌ 2 H+ + NADH + octanoate in the cytosol. fatty aldehyde dehydrogenase (EC 1.2.1.3, 1.1.1.70), encoded by OCPOBL_10960 or OCPOBL_13455.
- H2O + NAD + 3-Butyn-1-al ⇌ 2 H+ + NADH + 3-Butynoate in the cytosol. 3-Butyn-1-al:NAD+ oxidoreductase (EC 1.2.1.3, 1.1.1.70), encoded by OCPOBL_10960 or OCPOBL_13455.

Genes: OCPOBL_10960, OCPOBL_13455, OCPOBL_27425